workspaceFinalTests12thSep (franciscozorrilla/Chalmers-iGEM2018): Purine metabolism
Organism: an organism or community that the file does not name
90 reactions and 141 genes.

- ADP + H2O -> AMP + Pi in the system. HMR_3998 (EC 3.6.1.5, 3.6.1.6), encoded by ENTPD1 or ENTPD3 or ENTPD8 or ENTPD2 or ENTPD1 or ENTPD3 or CANT1 or ENTPD5 or ENTPD8 or ENTPD4 or ENTPD6.
- ATP -> cAMP + PPi in the system. HMR_4000 (EC 4.6.1.1, 4.6.1.2), encoded by GUCY1B3 or GUCY2C or ADCY2 or GUCY2F or ADCY7 or ENSG00000123201 or ADCY4 or GUCY2D or ADCY3 or ADCY10 or GUCY1A2 or ADCY8 or NPR2 or ADCY9 or GUCY1A3 or ADCY1 or NPR1 or ADCY5 or ADCY6.
- cAMP + H2O -> AMP in the system. HMR_4014 (EC 3.1.4.17), encoded by PDE4A or PDE8A or PDE6C or PDE4C or PDE10A or PDE8B or PDE4D or PDE1A or PDE1B or PDE11A or PDE6A or PDE6B or IL18BP or PDE5A or PDE6H or PDE3B or PDE1C or PDE6D or PDE9A or PDE7B or PDE3A or PDE4B or PDE6G or PDE2A or PDE7A.
- 2 ADP <-> AMP + ATP in the system. HMR_4002 (EC 2.7.4.3), encoded by AK2 or AK6 or AK1 or AK7 or AK3 or AK5 or AK9 or AK4 or AK8.
- AMP + H2O -> adenosine + Pi in the system. HMR_4010 (EC 3.1.3.5), encoded by ACPP or NT5C2 or NT5C1A or NT5C3A or NT5C or NT5E or NT5C3B or RBAK or NT5C1B or NT5M or NT5E.
- adenosine + ATP -> ADP + AMP in the system. HMR_4012 (EC 2.7.1.20, 2.7.1.74), encoded by ADK or DCK.
- adenosine + H2O -> inosine + NH3 in the system. HMR_4481 (EC 3.5.4.4), encoded by ADA2 or ADA.
- inosine + Pi <-> hypoxanthine + ribose-1-phosphate in the system. HMR_4574 (EC 2.4.2.1), encoded by PNP.
- IMP + PPi <-> hypoxanthine + PRPP in the system. HMR_4418 (EC 2.4.2.8), encoded by HPRT1.
- H2O + hypoxanthine + NAD+ -> H+ + NADH + xanthine in the system. HMR_4519 (EC 1.17.1.4), encoded by XDH.
- H2O + NAD+ + xanthine -> H+ + NADH + urate in the system. HMR_4646 (EC 1.17.1.4), encoded by XDH.
- H2O2 + urate <-> alloxan + urea in the system. HMR_6602 (EC 1.11.1.7), encoded by PRDX6 or EPX or PXDN or PXDNL or LPO.
- H2O + urate radical <-> hydroxide + urate in the system. HMR_6605, no gene assigned.
- ascorbate + urate radical <-> monodehydroascorbate + urate in the system. HMR_6606, no gene assigned.
- H2O + urate radical <-> hydroxyl radical + urate in the system. HMR 6607, no gene assigned.
- H2O + O2 + urate <-> 5-hydroxyisourate + H2O2 in the system. Urate:Oxygen Oxidoreductase (EC 1.7.3.3), no gene assigned.
- 5-hydroxyisourate + H2O -> allantoin + CO2 in the system. HMR_6610, no gene assigned.
- allantoin + H2O <-> allantoate in the system. HMR_6609 (EC 3.5.2.5), no gene assigned.
- allantoate + H2O -> urea + ureidoglycolate in the system. HMR_6601 (EC 3.5.3.4), encoded by ALLC.
- H2O + O2 + xanthine -> H2O2 + urate in the system. HMR_4649 (EC 1.17.3.2), encoded by XDH.
- Pi + xanthosine <-> ribose-1-phosphate + xanthine in the system. HMR_4663 (EC 2.4.2.1), encoded by PNP.
- guanosine + Pi <-> guanine + ribose-1-phosphate in the system. HMR_4651 (EC 2.4.2.15, 2.4.2.1), encoded by PNP.
- GMP + PPi <-> guanine + PRPP in the system. HMR_4452 (EC 2.4.2.8), encoded by HPRT1.
- guanine + H2O -> NH3 + xanthine in the system. HMR_4518 (EC 3.5.4.3), encoded by GDA.
- PRPP + xanthine -> PPi + xanthosine-5-phosphate in the system. HMR_4664 (EC 2.4.2.22), no gene assigned.
- ATP + glutamine + H2O + xanthosine-5-phosphate -> AMP + glutamate + GMP + PPi in the system. HMR_4046 (EC 6.3.5.2), encoded by GMPS.
- ADP + GDP <-> ATP + GMP in the system. HMR_4020 (EC 2.7.4.8), encoded by GUK1.
- GMP + H+ + NADPH -> IMP + NADP+ + NH3 in the system. HMR_4419 (EC 1.7.1.7), encoded by GMPR2 or GMPR.
- FAICAR <-> H2O + IMP in the system. HMR_4038 (EC 3.5.4.10), encoded by ATIC.
- H2O + IMP + NAD+ -> H+ + NADH + xanthosine-5-phosphate in the system. HMR_4040 (EC 1.1.1.205), encoded by IMPDH1 or IMPDH2.
- ATP + NH3 + xanthosine-5-phosphate -> AMP + GMP + PPi in the system. HMR_4453 (EC 6.3.4.1), encoded by GMPS.
- GMP + H2O -> guanosine + Pi in the system. HMR_4449 (EC 3.1.3.5), encoded by ACPP or NT5C2 or NT5C1A or NT5C3A or NT5C or NT5E or NT5C3B or RBAK or NT5C1B or NT5M or NT5E.
- ADP + GMP -> ATP + guanosine in the system. HMR_4451 (EC 2.7.1.73), no gene assigned.
- H2O + xanthosine-5-phosphate -> Pi + xanthosine in the system. HMR_4705 (EC 3.1.3.5), encoded by ACPP or NT5C2 or NT5C1A or NT5C3A or NT5C or NT5E or NT5C3B or RBAK or NT5C1B or NT5M.
- aspartate + GTP + IMP -> adenylosuccinate + GDP + Pi in the system. HMR_4042 (EC 6.3.4.4), encoded by ADSS or ADSSL1.
- AMP + fumarate <-> adenylosuccinate in the system. HMR_4412 (EC 4.3.2.2), encoded by TNRC6B or ADSL.
- H2O + IMP -> inosine + Pi in the system. HMR_4417 (EC 3.1.3.5), encoded by ACPP or NT5C2 or NT5C1A or NT5C3A or NT5C or NT5E or NT5C3B or RBAK or NT5C1B or NT5M.
- 2-deoxy-D-ribose-1-phosphate + guanine <-> deoxyguanosine + Pi in the system. HMR_4603 (EC 2.4.2.1, 2.4.2.4), encoded by TYMP or PNP.
- ATP + deoxyguanosine -> ADP + dGMP in the system. HMR_4600 (EC 2.7.1.113), encoded by DGUOK.
- dGMP + H2O -> deoxyguanosine + Pi in the system. HMR_4602 (EC 3.1.3.2, 3.1.3.5), encoded by ACPP or NT5C2 or NT5C1A or NT5C3A or NT5C or NT5E or NT5C3B or RBAK or NT5C1B or NT5M or ACP2.
- ADP + dGDP <-> ATP + dGMP in the system. HMR_5353 (EC 2.7.4.8), encoded by GUK1.
- AMP + PPi <-> adenine + PRPP in the system. HMR_4085 (EC 2.4.2.7), encoded by APRT.
- 2-deoxy-D-ribose-1-phosphate + adenine <-> deoxyadenosine + Pi in the system. HMR_4695 (EC 2.4.2.1, 2.4.2.4), encoded by TYMP or PNP.
- deoxyadenosine + H2O -> deoxyinosine + NH3 in the system. HMR_4694 (EC 3.5.4.4), encoded by ADA2 or ADA or ADA.
- 2-deoxy-D-ribose-1-phosphate + hypoxanthine <-> deoxyinosine + Pi in the system. HMR_4709 (EC 2.4.2.1, 2.4.2.4), encoded by TYMP or PNP.
- adenine + H2O -> hypoxanthine + NH3 in the system. HMR_9797, no gene assigned.
- H2O + hypoxanthine + O2 -> H2O2 + xanthine in the system. HMR_4520 (EC 1.17.3.2), encoded by XDH.
- glutamine + H2O + PRPP -> 5-phosphoribosylamine + glutamate + PPi in the system. HMR_4406 (EC 2.4.2.14), encoded by PPAT.
- 5-phosphoribosylamine + ATP + glycine -> ADP + GAR + Pi in the system. HMR_4799 (EC 6.3.4.13), encoded by GART.
- GTP -> cGMP + PPi in the system. HMR_4022 (EC 4.6.1.1, 4.6.1.2), encoded by GUCY1B3 or GUCY2C or ADCY2 or GUCY2F or ADCY7 or ENSG00000123201 or ADCY4 or GUCY2D or ADCY3 or ADCY10 or GUCY1A2 or ADCY8 or NPR2 or ADCY9 or GUCY1A3 or ADCY1 or NPR1 or ADCY5 or ADCY6.
- cGMP + H2O -> GMP in the system. HMR_4048 (EC 3.1.4.17, 3.1.4.35), encoded by PDE4A or PDE8A or PDE6C or PDE4C or PDE10A or PDE8B or PDE4D or PDE1A or PDE1B or PDE11A or PDE6A or PDE6B or IL18BP or PDE5A or PDE6H or PDE3B or PDE1C or PDE6D or PDE9A or PDE7B or PDE3A or PDE4B or PDE6G or PDE2A or PDE7A.
- AMP + H2O -> IMP + NH3 in the system. HMR_4080 (EC 3.5.4.17, 3.5.4.6), encoded by AMPD2 or AMPD1 or AMPD3.
- GDP + H2O -> GMP + Pi in the system. HMR_4134 (EC 3.6.1.5, 3.6.1.6, 3.6.1.42), encoded by ENTPD2 or ENTPD1 or ENTPD3 or CANT1 or ENTPD5 or ENTPD8 or ENTPD4 or ENTPD6.
- GTP + H2O -> GMP + PPi in the system. HMR_4168 (EC 3.6.1.19, 3.6.1.8), encoded by ITPA.
- GDP + PEP -> GTP + pyruvate in the system. HMR_4171 (EC 2.7.1.40), encoded by PKM or PKLR.
- H2O + ITP -> IDP + Pi in the system. HMR_4290 (EC 3.6.1.5), encoded by ENTPD1 or ENTPD3 or ENTPD8.
- ADP + ITP <-> ATP + IDP in the system. HMR_4291 (EC 2.7.4.6), encoded by NME1-NME2 or NME1 or NME1-NME2 or NME3 or NME4 or NME5 or ENSG00000123009 or NME7 or NME6 or NME1 or NME2 or NME4.
- glucose + ITP -> glucose-6-phosphate + IDP in the system. HMR_4486 (EC 2.7.1.1), encoded by HKDC1 or HK1 or HK2 or HK3.
- fructose + ITP -> fructose-6-phosphate + IDP in the system. HMR_4488 (EC 2.7.1.1), encoded by HKDC1 or HK1 or HK2 or HK3.
- ITP + mannose -> IDP + mannose-6-phosphate in the system. HMR_4492 (EC 2.7.1.1), encoded by HKDC1 or HK1 or HK2 or HK3.
- glucosamine + ITP -> glucosamine-6-phosphate + IDP in the system. HMR_4495 (EC 2.7.1.1), encoded by HKDC1 or HK1 or HK2 or HK3.
- ATP + thioredoxin -> dATP + H2O + oxidized thioredoxin in the system. HMR_4611 (EC 1.17.4.1), encoded by RRM2B or TXN or RRM1 or RRM2.
- dATP + glucose -> dADP + glucose-6-phosphate in the system. HMR_4487 (EC 2.7.1.1), encoded by HKDC1 or HK1 or HK2 or HK3.
- dADP + PEP -> dATP + pyruvate in the system. HMR_4421 (EC 2.7.1.40), encoded by PKM or PKLR.
- dATP + fructose -> dADP + fructose-6-phosphate in the system. HMR_4489 (EC 2.7.1.1), encoded by HKDC1 or HK1 or HK2 or HK3.
- ADP + dADP <-> ATP + dAMP in the system. HMR_4480 (EC 2.7.4.11, 2.7.4.3), encoded by AK2 or ACADVL or AK6 or ACOX3 or AK1 or ACADM or AK7 or AK3 or ACAD8 or AK5 or AK9 or AK4 or AK8 or ACAD9 or LOC100507855.
- dAMP + H2O -> deoxyadenosine + Pi in the system. HMR_4632 (EC 3.1.3.2, 3.1.3.5), encoded by ACPP or NT5C2 or NT5C1A or NT5C3A or NT5C or NT5E or NT5C3B or RBAK or NT5C1B or NT5M or NT5C1B-RDH14 or ACP2.
- ADP + dATP <-> ATP + dADP in the system. HMR_4044 (EC 2.7.4.6), encoded by NME1-NME2 or NME1 or NME1-NME2 or NME3 or NME4 or NME5 or ENSG00000123009 or NME7 or NME6 or NME1 or NME2.
- dATP + mannose -> dADP + mannose-6-phosphate in the system. HMR_4493 (EC 2.7.1.1), encoded by HKDC1 or HK1 or HK2 or HK3.
- dATP + glucosamine -> dADP + glucosamine-6-phosphate in the system. HMR_4496 (EC 2.7.1.1), encoded by HKDC1 or HK1 or HK2 or HK3.
- ADP + dATP -> ATP + dADP in the system. HMR_4420 (EC 2.7.4.6), encoded by NME1-NME2 or NME3 or NME4 or NME5 or ENSG00000123009 or NME7 or NME6 or NME1 or NME2.
- ADP + thioredoxin -> dADP + H2O + oxidized thioredoxin in the system. HMR_4612 (EC 1.17.4.1), encoded by RRM2B or TXN or RRM1 or RRM2.
- GTP + thioredoxin -> dGTP + H2O + oxidized thioredoxin in the system. HMR_4614 (EC 1.17.4.1), encoded by RRM2B or TXN or RRM1 or RRM2.
- ADP + dGTP <-> ATP + dGDP in the system. HMR_4570 (EC 2.7.4.6), encoded by NME1-NME2 or NME1 or NME1-NME2 or NME3 or NME4 or NME5 or ENSG00000123009 or NME7 or NME6 or NME1 or NME2.
- dGDP + PEP -> dGTP + pyruvate in the system. HMR_4573 (EC 2.7.1.40), encoded by PKM or PKLR.
- ADP + dGTP -> ATP + dGDP in the system. HMR_4572 (EC 2.7.4.6), encoded by NME1-NME2 or NME3 or NME4 or NME5 or ENSG00000123009 or NME7 or NME6 or NME1 or NME2.
- GDP + thioredoxin -> dGDP + H2O + oxidized thioredoxin in the system. HMR_4615 (EC 1.17.4.1), encoded by RRM2B or TXN or RRM1 or RRM2.
- CTP + thioredoxin -> dCTP + H2O + oxidized thioredoxin in the system. HMR_4617 (EC 1.17.4.1), encoded by RRM2B or TXN or RRM1 or RRM2.
- thioredoxin + UTP -> dUTP + H2O + oxidized thioredoxin in the system. HMR_4618 (EC 1.17.4.1), encoded by RRM2B or TXN or RRM1 or RRM2.
- CDP + thioredoxin -> dCDP + H2O + oxidized thioredoxin in the system. HMR_4619 (EC 1.17.4.1), encoded by RRM2B or TXN or RRM1 or RRM2.
- thioredoxin + UDP -> dUDP + H2O + oxidized thioredoxin in the system. HMR_4621 (EC 1.17.4.1), encoded by RRM2B or TXN or RRM1 or RRM2.
- 5-phosphoribosyl-4-carboxy-5-aminoimidazole <-> AIR + CO2 in the system. HMR_4804 (EC 4.1.1.21), encoded by PAICS.
- ATP + glutamine + H2O + N-formyl-GAR -> 5-phosphoribosylformylglycinamidine + ADP + glutamate + Pi in the system. HMR_4808 (EC 6.3.5.3), encoded by PFAS.
- 5-phosphoribosylformylglycinamidine + ATP -> ADP + AIR + Pi in the system. HMR_4802 (EC 6.3.3.1), encoded by GART.
- 5-phosphoribosyl-4-carboxy-5-aminoimidazole + aspartate + ATP -> ADP + Pi + SAICAR in the system. HMR_4810 (EC 6.3.2.6), encoded by PAICS.
- AICAR + fumarate <-> SAICAR in the system. HMR_4812 (EC 4.3.2.2), encoded by TNRC6B or ADSL.
- 10-formyl-THF + AICAR <-> FAICAR + THF in the system. HMR_4814 (EC 2.1.2.3), encoded by ATIC.
- GTP + uridine -> GDP + UMP in the system. HMR_5301 (EC 2.7.1.48), encoded by UCK1 or UCK2 or UCKL1.
- ADP-ribose + H2O -> AMP + ribose-5-phosphate in the system. HMR_7144 (EC 3.6.1.13, 3.6.1.53), encoded by TRPM2 or NUDT5 or ADPRM or NUDT9.
- ADP + GTP <-> ATP + GDP in the system. HMR_4016 (EC 2.7.4.6), encoded by NME1-NME2 or NME1 or NME1-NME2 or NME3 or NME4 or NME5 or ENSG00000123009 or NME7 or NME6 or NME1 or NME2.

Genes: ENTPD1, ENTPD3, ENTPD8, ENTPD2, CANT1, ENTPD5, ENTPD4, ENTPD6, GUCY1B3, GUCY2C, ADCY2, GUCY2F, ADCY7, ENSG00000123201, ADCY4, GUCY2D, ADCY3, ADCY10, GUCY1A2, ADCY8, NPR2, ADCY9, GUCY1A3, ADCY1, NPR1, ADCY5, ADCY6, AK2, AK6, AK1, AK7, AK3, AK5, AK9, AK4, AK8, ACPP, NT5C2, NT5C1A, NT5C3A, NT5C, NT5E, NT5C3B, RBAK, NT5C1B, NT5M, ADK, DCK, PDE4A, PDE8A, PDE6C, PDE4C, PDE10A, PDE8B, PDE4D, PDE1A, PDE1B, PDE11A, PDE6A, PDE6B, IL18BP, PDE5A, PDE6H, PDE3B, PDE1C, PDE6D, PDE9A, PDE7B, PDE3A, PDE4B, PDE6G, PDE2A, PDE7A, GUK1, ATIC, IMPDH1, IMPDH2, ADSS, ADSSL1, GMPS, AMPD2, AMPD1, AMPD3, APRT, ITPA, PKM, PKLR, PPAT, TNRC6B, ADSL, HPRT1, GMPR2, GMPR, ACADVL, ACOX3, ACADM, ACAD8, ACAD9, LOC100507855, ADA2, ADA, HKDC1, HK1, HK2, HK3, GDA, XDH, PNP, DGUOK, ACP2, TYMP, RRM2B, TXN, RRM1, RRM2, NT5C1B-RDH14, GART, PAICS, PFAS, UCK1, UCK2, UCKL1, ALLC, PRDX6, EPX, PXDN, PXDNL, LPO, TRPM2, NUDT5, ADPRM, NUDT9, NME1-NME2, NME1, NME3, NME4, NME5, ENSG00000123009, NME7, NME6, NME2